gapfilled_cpd11416_c0 (C-CoMP-STC/GEM-mit1002): Terpenoid backbone biosynthesis
Organism: an organism or community that the file does not name
12 reactions and 9 genes.
The model file names no subsystems; reactions are grouped by the subsystem or pathway that their identifiers have in BiGG, VMH, KEGG or MetaCyc, so a group may be only a fragment of its pathway.

- NADP + 2-C-methyl-D-erythritol4-phosphate <-> NADPH + H+ + 1-deoxy-D-xylulose5-phosphate in the cytosol. 1-Deoxy-D-xylulose-5-phosphate isomeroreductase (EC 1.1.1.267), encoded by 984.
- 2 NADPH + 2 H+ + HMG-CoA -> 2 NADP + CoA + Mevalonic acid in the cytosol. (R)-Mevalonate:NADP+ oxidoreductase (CoA acylating) (EC 1.1.1.34), encoded by 3531 or 776.
- CTP + 2-C-methyl-D-erythritol4-phosphate -> PPi + 4--cytidine5-diphospho-2-C-methyl-D-erythritol in the cytosol. CTP: 2-C-Methyl-D-erythritol 4-phosphate cytidylyltransferase (EC 2.7.7.60), encoded by 611.
- ATP + 4--cytidine5-diphospho-2-C-methyl-D-erythritol -> ADP + H+ + 2-phospho-4--cytidine5-diphospho-2-C-methyl-D-erythritol in the cytosol. ATP:4-(Cytidine 5'-diphospho)-2-C-methyl-D-erythritol 2-phosphotransferase (EC 2.7.1.148), encoded by 1449.
- 2-phospho-4--cytidine5-diphospho-2-C-methyl-D-erythritol <-> CMP + 2-C-methyl-D-erythritol2-4-cyclodiphosphate in the cytosol. 2-Phospho-4-(cytidine 5'-diphospho)-2-C-methyl-D-erythritol CMP-lyase (cyclizing) (EC 4.6.1.12), encoded by 610.
- 2 H+ + 2-C-methyl-D-erythritol2-4-cyclodiphosphate + 2 Reducedferredoxin -> H2O + 1-Hydroxy-2-methyl-2-butenyl 4-diphosphate + 2 Oxidizedferredoxin in the cytosol. (E)-4-hydroxy-3-methylbut-2-en-1-yl-diphosphate:oxidized ferredoxinoxidoreductase (hydrating) (EC 1.17.7.1), no gene assigned.
- NADH + H+ + 1-Hydroxy-2-methyl-2-butenyl 4-diphosphate -> H2O + NAD + DMAPP in the cytosol. 1-hydroxy-2-methyl-2-(E)-butenyl 4-diphosphate reductase (dmpp) (EC 1.17.1.2), encoded by 2649.
- Isopentenyldiphosphate + DMAPP -> PPi + H+ + Geranyldiphosphate in the cytosol. Dimethylallyl-diphosphate:isopentenyl-diphosphate (EC 2.5.1.1), no gene assigned.
- Isopentenyldiphosphate + Geranyldiphosphate -> PPi + H+ + Farnesyldiphosphate in the cytosol. Geranyl-diphosphate:isopentenyl-diphosphate geranyltrans-transferase (EC 2.5.1.10), encoded by 2602.
- 5 Isopentenyldiphosphate + Farnesyldiphosphate -> 5 PPi + 5 H+ + Farnesylfarnesylgeraniol in the cytosol. (2E,6E)-farnesyl-diphosphate:isopentenyl-diphosphate farnesyltranstransferase (adding 5 isopentenyl units) (EC 2.5.1.90), encoded by 559.
- NADPH + H+ + 1-Hydroxy-2-methyl-2-butenyl 4-diphosphate -> H2O + NADP + Isopentenyldiphosphate in the cytosol. isopentenyl-diphosphate:NAD(P)+ oxidoreductase (EC 1.17.1.2), encoded by 2649.
- 7 Isopentenyldiphosphate + trans,trans,cis-Geranylgeranyl diphosphate -> 7 PPi + 7 H+ + Bactoprenyl diphosphate in the cytosol. (2E,6E)-farnesyl-diphosphate:isopentenyl-diphosphate cistransferase (adding 8 isopentenyl units) (EC 2.5.1.31), no gene assigned.